iBmic (maureencarey/paradigm): Nucleotides
Organism: an organism or community that the file does not name
12 reactions and 4 genes.
The model file names no subsystems; reactions are grouped by the subsystem or pathway that their identifiers have in BiGG, VMH, KEGG or MetaCyc, so a group may be only a fragment of its pathway.

- ATP + H+ + Sulfate → Adenosine 5'-phosphosulfate + Diphosphate in the cytoplasm. Sulfate adenylyltransferase (EC 2.7.7.4), no gene assigned.
- CMP + CTP → 2 CDP in the cytoplasm. Adenylate kinase, no gene assigned.
- AMP + H2O + H+ → IMP + Ammonium in the cytoplasm. Adenosine monophosphate deaminase (EC 3.5.4.6, 3.5.4.17), no gene assigned.
- ATP + DIDP; 2'-deoxyinosine-5'-diphosphate(3-) → ADP + DITP(4-) in the cytoplasm. Nucleoside-diphosphate kinase (ATP dIDP) (EC 2.7.4.6), no gene assigned.
- DAMP + DATP → 2 DADP in the cytoplasm. Adenylate kinase (d form), no gene assigned.
- CTP + DCMP → CDP + DCDP in the cytoplasm. Adenylate kinase, no gene assigned.
- P1,P3-Bis(5'-adenosyl) triphosphate + H2O → ADP + AMP + 2 H+ in the cytoplasm. Dinucleosidetriphosphatase (EC 3.6.1.29), encoded by BMR1_02g02620.
- Deoxyadenosine + H2O + H+ → Deoxyinosine + Ammonium in the extracellular. Deoxyadenosine deaminase, extracellular (EC 3.5.4.4), encoded by BMR1_03g00520.
- H2O + IDP → H+ + IMP + Phosphate in the extracellular. Nucleoside-diphosphatase (IDP), extracellular (EC 3.6.1.64, 3.6.1.6, 3.6.1.5), encoded by BmR1_04g05265 or BmR1_04g09720.
- H2O + IDP → H+ + IMP + Phosphate in the cytoplasm. IDP-apyrase (EC 3.6.1.64, 3.6.1.6, 3.6.1.5), encoded by BmR1_04g05265 or BmR1_04g09720.
- GDP + H2O → GMP + H+ + Phosphate in the extracellular. Nucleoside-diphosphatase (GDP), extracellular (EC 3.6.1.6, 3.6.1.5, 3.6.1.42), no gene assigned.
- ATP + 2 H2O → AMP + 2 H+ + 2 Phosphate in the extracellular. ATP diphosphohydrolase (EC 3.6.1.5), no gene assigned.

Genes: BMR1_02g02620, BMR1_03g00520, BmR1_04g05265, BmR1_04g09720